One subsystem of blankName (saracardoso/Metabolic_Models), a genome-scale metabolic model of Homo sapiens: 55 reactions and 11 genes.

1. MAR02942, EC 6.2.1.3
   AMP + lauroyl-CoA + PPi ⇌ ATP + CoA + lauric acid  (endoplasmic reticulum)
   Genes: ACSL4 or ACSBG1 or ACSL3 or ACSBG2 or SLC27A2 or ACSL1 or ACSL6 or ACSL5 or MEIKIN

2. MAR02943, EC 6.2.1.3
   AMP + PPi + tridecanoyl-CoA ⇌ ATP + CoA + tridecylic acid  (endoplasmic reticulum)
   Genes: ACSL4 or ACSBG1 or ACSL3 or ACSBG2 or SLC27A2 or ACSL1 or ACSL6 or ACSL5 or MEIKIN

3. MAR02944, EC 6.2.1.3
   AMP + myristoyl-CoA + PPi ⇌ ATP + CoA + myristic acid  (endoplasmic reticulum)
   Genes: ACSL4 or ACSBG1 or ACSL3 or ACSBG2 or SLC27A2 or ACSL1 or ACSL6 or ACSL5 or MEIKIN

4. MAR02945, EC 6.2.1.3
   5-tetradecenoyl-CoA + AMP + PPi ⇌ ATP + CoA + physeteric acid  (endoplasmic reticulum)
   Genes: ACSL4 or ACSBG1 or ACSL3 or ACSBG2 or SLC27A2 or ACSL1 or ACSL6 or ACSL5 or MEIKIN

5. MAR02946, EC 6.2.1.3
   (9E)-tetradecenoic acid + ATP + CoA ⇌ (9E)-tetradecenoyl-CoA + AMP + PPi  (endoplasmic reticulum)
   Genes: ACSL4 or ACSBG1 or ACSL3 or ACSBG2 or SLC27A2 or ACSL1 or ACSL6 or ACSL5 or MEIKIN

6. MAR02947, EC 6.2.1.3
   (7Z)-tetradecenoic acid + ATP + CoA ⇌ (7Z)-tetradecenoyl-CoA + AMP + PPi  (endoplasmic reticulum)
   Genes: ACSL4 or ACSBG1 or ACSL3 or ACSBG2 or SLC27A2 or ACSL1 or ACSL6 or ACSL5 or MEIKIN

7. MAR02948, EC 6.2.1.3
   AMP + pentadecanoyl-CoA + PPi ⇌ ATP + CoA + pentadecylic acid  (endoplasmic reticulum)
   Genes: ACSL4 or ACSBG1 or ACSL3 or ACSBG2 or SLC27A2 or ACSL1 or ACSL6 or ACSL5 or MEIKIN

8. MAR02949, EC 6.2.1.3
   AMP + palmitoyl-CoA + PPi ⇌ ATP + CoA + palmitate  (endoplasmic reticulum)
   Genes: ACSL4 or ACSBG1 or ACSL3 or ACSBG2 or SLC27A2 or ACSL1 or ACSL6 or ACSL5 or MEIKIN
   Evidence: PMID 8584017, 10548543, 17379924, 17681178, 10548543
   KEGG R01280; MetaNetX MNXR99153

9. MAR02951, EC 6.2.1.3
   7-hexadecenoyl-CoA + AMP + PPi ⇌ 7-palmitoleic acid + ATP + CoA  (endoplasmic reticulum)
   Genes: ACSL4 or ACSBG1 or ACSL3 or ACSBG2 or SLC27A2 or ACSL1 or ACSL6 or ACSL5 or MEIKIN

10. MAR02952, EC 6.2.1.3
   AMP + palmitoleoyl-CoA + PPi ⇌ ATP + CoA + palmitolate  (endoplasmic reticulum)
   Genes: ACSL4 or ACSBG1 or ACSL3 or ACSBG2 or SLC27A2 or ACSL1 or ACSL6 or ACSL5 or MEIKIN
   Evidence: PMID 8584017, 9784915, 10479480
   MetaNetX MNXR99156

11. MAR02954, EC 6.2.1.3
   AMP + heptadecanoyl-CoA + PPi ⇌ ATP + CoA + margaric acid  (endoplasmic reticulum)
   Genes: ACSL4 or ACSBG1 or ACSL3 or ACSBG2 or SLC27A2 or ACSL1 or ACSL6 or ACSL5 or MEIKIN

12. MAR02955, EC 6.2.1.3
   (10Z)-heptadecenoic acid + ATP + CoA ⇌ (10Z)-heptadecenoyl-CoA + AMP + PPi  (endoplasmic reticulum)
   Genes: ACSL4 or ACSBG1 or ACSL3 or ACSBG2 or SLC27A2 or ACSL1 or ACSL6 or ACSL5 or MEIKIN

13. MAR02956, EC 6.2.1.3
   9-heptadecenoyl-CoA + AMP + PPi ⇌ 9-heptadecylenic acid + ATP + CoA  (endoplasmic reticulum)
   Genes: ACSL4 or ACSBG1 or ACSL3 or ACSBG2 or SLC27A2 or ACSL1 or ACSL6 or ACSL5 or MEIKIN

14. MAR02957, EC 6.2.1.3
   AMP + PPi + stearoyl-CoA ⇌ ATP + CoA + stearate  (endoplasmic reticulum)
   Genes: ACSL4 or ACSBG1 or ACOT2 or ACSL3 or ACSBG2 or SLC27A2 or ACSL1 or ACSL6 or ACOT4 or ACSL5 or MEIKIN
   Evidence: PMID 8584017

15. MAR02959, EC 6.2.1.3
   ATP + CoA + oleate → AMP + oleoyl-CoA + PPi  (endoplasmic reticulum)
   Genes: ACSL4 or ACSBG1 or ACSL3 or ACSBG2 or SLC27A2 or ACSL1 or ACSL6 or ACSL5 or MEIKIN
   Evidence: PMID 8584017
   MetaNetX MNXR99168

16. MAR02961, EC 6.2.1.3
   (9E)-octadecenoyl-CoA + AMP + PPi ⇌ ATP + CoA + elaidate  (endoplasmic reticulum)
   Genes: ACSL4 or ACSBG1 or ACSL3 or ACSBG2 or SLC27A2 or ACSL1 or ACSL6 or ACSL5 or MEIKIN

17. MAR02962, EC 6.2.1.3
   (13Z)-octadecenoic acid + ATP + CoA ⇌ (13Z)-octadecenoyl-CoA + AMP + PPi  (endoplasmic reticulum)
   Genes: ACSL4 or ACSBG1 or ACSL3 or ACSBG2 or SLC27A2 or ACSL1 or ACSL6 or ACSL5 or MEIKIN

18. MAR02963, EC 6.2.1.3
   AMP + cis-vaccenoyl-CoA + PPi ⇌ ATP + cis-vaccenic acid + CoA  (endoplasmic reticulum)
   Genes: ACSL4 or ACSBG1 or ACSL3 or ACSBG2 or SLC27A2 or ACSL1 or ACSL6 or ACSL5 or MEIKIN

19. MAR02964, EC 6.2.1.3
   (6Z,9Z)-octadecadienoic acid + ATP + CoA ⇌ (6Z,9Z)-octadecadienoyl-CoA + AMP + PPi  (endoplasmic reticulum)
   Genes: ACSL4 or ACSBG1 or ACSL3 or ACSBG2 or SLC27A2 or ACSL1 or ACSL6 or ACSL5 or MEIKIN

20. MAR02965, EC 6.2.1.3
   AMP + nonadecanoyl-CoA + PPi ⇌ ATP + CoA + nonadecylic acid  (endoplasmic reticulum)
   Genes: ACSL4 or ACSBG1 or ACSL3 or ACSBG2 or SLC27A2 or ACSL1 or ACSL6 or ACSL5 or MEIKIN

21. MAR02966, EC 6.2.1.3
   AMP + eicosanoyl-CoA + PPi ⇌ ATP + CoA + eicosanoate  (endoplasmic reticulum)
   Genes: ACSL4 or ACSBG1 or ACSL3 or ACSBG2 or SLC27A2 or ACSL1 or ACSL6 or ACSL5 or MEIKIN
   Rhea 46211, 46208

22. MAR02967, EC 6.2.1.3
   (11Z)-eicosenoyl-CoA + AMP + PPi ⇌ ATP + cis-gondoic acid + CoA  (endoplasmic reticulum)
   Genes: ACSL4 or ACSBG1 or ACSL3 or ACSBG2 or SLC27A2 or ACSL1 or ACSL6 or ACSL5 or MEIKIN

23. MAR02968, EC 6.2.1.3
   (13Z)-eicosenoic acid + ATP + CoA ⇌ (13Z)-eicosenoyl-CoA + AMP + PPi  (endoplasmic reticulum)
   Genes: ACSL4 or ACSBG1 or ACSL3 or ACSBG2 or SLC27A2 or ACSL1 or ACSL6 or ACSL5 or MEIKIN

24. MAR02969, EC 6.2.1.3
   9-eicosenoic acid + ATP + CoA ⇌ 9-eicosenoyl-CoA + AMP + PPi  (endoplasmic reticulum)
   Genes: ACSL4 or ACSBG1 or ACSL3 or ACSBG2 or SLC27A2 or ACSL1 or ACSL6 or ACSL5 or MEIKIN

25. MAR02970, EC 6.2.1.3
   (8Z,11Z)-eicosadienoyl-CoA + AMP + PPi ⇌ 8,11-eicosadienoic acid + ATP + CoA  (endoplasmic reticulum)
   Genes: ACSL4 or ACSBG1 or ACSL3 or ACSBG2 or SLC27A2 or ACSL1 or ACSL6 or ACSL5 or MEIKIN

26. MAR02971, EC 6.2.1.3
   (5Z,8Z,11Z)-eicosatrienoyl-CoA + AMP + PPi ⇌ ATP + CoA + mead acid  (endoplasmic reticulum)
   Genes: ACSL4 or ACSBG1 or ACSL3 or ACSBG2 or SLC27A2 or ACSL1 or ACSL6 or ACSL5 or MEIKIN

27. MAR02972, EC 6.2.1.3
   AMP + heneicosanoyl-CoA + PPi ⇌ ATP + CoA + henicosanoic acid  (endoplasmic reticulum)
   Genes: ACSL4 or ACSBG1 or ACSL3 or ACSBG2 or SLC27A2 or ACSL1 or ACSL6 or ACSL5 or MEIKIN

28. MAR02973, EC 6.2.1.3
   AMP + docosanoyl-CoA + PPi ⇌ ATP + behenic acid + CoA  (endoplasmic reticulum)
   Genes: ACSL4 or ACSBG1 or ACSL3 or ACSBG2 or SLC27A2 or ACSL1 or ACSL6 or ACSL5 or MEIKIN

29. MAR02974, EC 6.2.1.3
   (13Z)-docosenoyl-CoA + AMP + PPi ⇌ ATP + cis-erucic acid + CoA  (endoplasmic reticulum)
   Genes: ACSL4 or ACSBG1 or ACSL3 or ACSBG2 or SLC27A2 or ACSL1 or ACSL6 or ACSL5 or MEIKIN

30. MAR02975, EC 6.2.1.3
   (11Z)-docosenoyl-CoA + AMP + PPi ⇌ ATP + cis-cetoleic acid + CoA  (endoplasmic reticulum)
   Genes: ACSL4 or ACSBG1 or ACSL3 or ACSBG2 or SLC27A2 or ACSL1 or ACSL6 or ACSL5 or MEIKIN

31. MAR02976, EC 6.2.1.3
   AMP + PPi + tricosanoyl-CoA ⇌ ATP + CoA + tricosanoic acid  (endoplasmic reticulum)
   Genes: ACSL4 or ACSBG1 or ACSL3 or ACSBG2 or SLC27A2 or ACSL1 or ACSL6 or ACSL5 or MEIKIN

32. MAR02977, EC 6.2.1.3
   AMP + PPi + tetracosanoyl-CoA ⇌ ATP + CoA + lignocerate  (endoplasmic reticulum)
   Genes: ACSL4 or ACSBG1 or ACSL3 or ACSBG2 or SLC27A2 or ACSL1 or ACSL6 or ACSL5 or MEIKIN

33. MAR02978, EC 6.2.1.3
   (15Z)-tetracosenoyl-CoA + AMP + PPi ⇌ ATP + CoA + nervonic acid  (endoplasmic reticulum)
   Genes: ACSL4 or ACSBG1 or ACSL3 or ACSBG2 or SLC27A2 or ACSL1 or ACSL6 or ACSL5 or MEIKIN

34. MAR02979, EC 6.2.1.3
   AMP + hexacosanoyl-CoA + PPi ⇌ ATP + cerotic acid + CoA  (endoplasmic reticulum)
   Genes: ACSL4 or ACSBG1 or ACSL3 or ACSBG2 or SLC27A2 or ACSL1 or ACSL6 or ACSL5 or MEIKIN

35. MAR02980, EC 6.2.1.3
   AMP + hexacosenoyl-CoA + PPi ⇌ ATP + CoA + ximenic acid  (endoplasmic reticulum)
   Genes: ACSL4 or ACSBG1 or ACSL3 or ACSBG2 or SLC27A2 or ACSL1 or ACSL6 or ACSL5 or MEIKIN

36. MAR02981, EC 6.2.1.3
   AMP + linolenoyl-CoA + PPi ⇌ ATP + CoA + linolenate  (endoplasmic reticulum)
   Genes: ACSL4 or ACSBG1 or ACSL3 or ACSBG2 or SLC27A2 or ACSL1 or ACSL6 or ACSL5 or MEIKIN

37. MAR02982, EC 6.2.1.3
   (6Z,9Z,12Z,15Z)-octadecatetraenoyl-CoA + AMP + PPi ⇌ ATP + CoA + stearidonic acid  (endoplasmic reticulum)
   Genes: ACSL4 or ACSBG1 or ACSL3 or ACSBG2 or SLC27A2 or ACSL1 or ACSL6 or ACSL5 or MEIKIN

38. MAR02983, EC 6.2.1.3
   (8Z,11Z,14Z,17Z)-eicosatetraenoyl-CoA + AMP + PPi ⇌ ATP + CoA + omega-3-arachidonic acid  (endoplasmic reticulum)
   Genes: ACSL4 or ACSBG1 or ACSL3 or ACSBG2 or SLC27A2 or ACSL1 or ACSL6 or ACSL5 or MEIKIN

39. MAR02984, EC 6.2.1.3
   (5Z,8Z,11Z,14Z,17Z)-eicosapentaenoyl-CoA + AMP + PPi ⇌ ATP + CoA + EPA  (endoplasmic reticulum)
   Genes: ACSL4 or ACSBG1 or ACSL3 or ACSBG2 or SLC27A2 or ACSL1 or ACSL6 or ACSL5 or MEIKIN
   Evidence: PMID 10479480, 9784915, 10479480, 9784915

40. MAR02985, EC 6.2.1.3
   (7Z,10Z,13Z,16Z,19Z)-docosapentaenoyl-CoA + AMP + PPi ⇌ ATP + CoA + DPA  (endoplasmic reticulum)
   Genes: ACSL4 or ACSBG1 or ACSL3 or ACSBG2 or SLC27A2 or ACSL1 or ACSL6 or ACSL5 or MEIKIN

41. MAR02986, EC 6.2.1.3
   (9Z,12Z,15Z,18Z,21Z)-TPA + ATP + CoA ⇌ (9Z,12Z,15Z,18Z,21Z)-tetracosapentaenoyl-CoA + AMP + PPi  (endoplasmic reticulum)
   Genes: ACSL4 or ACSBG1 or ACSL3 or ACSBG2 or SLC27A2 or ACSL1 or ACSL6 or ACSL5 or MEIKIN

42. MAR02987, EC 6.2.1.3
   (6Z,9Z,12Z,15Z,18Z,21Z)-THA + ATP + CoA ⇌ (6Z,9Z,12Z,15Z,18Z,21Z)-tetracosahexaenoyl-CoA + AMP + PPi  (endoplasmic reticulum)
   Genes: ACSL4 or ACSBG1 or ACSL3 or ACSBG2 or SLC27A2 or ACSL1 or ACSL6 or ACSL5 or MEIKIN
   Evidence: PMID 9784915, 9784915

43. MAR02988, EC 6.2.1.3
   (4Z,7Z,10Z,13Z,16Z,19Z)-docosahexaenoyl-CoA + AMP + PPi ⇌ ATP + CoA + DHA  (endoplasmic reticulum)
   Genes: ACSL4 or ACSBG1 or ACSL3 or ACSBG2 or SLC27A2 or ACSL1 or ACSL6 or ACSL5 or MEIKIN

44. MAR02989, EC 6.2.1.3
   (11Z,14Z,17Z)-eicosatrienoic acid + ATP + CoA ⇌ (11Z,14Z,17Z)-eicosatrienoyl-CoA + AMP + PPi  (endoplasmic reticulum)
   Genes: ACSL4 or ACSBG1 or ACSL3 or ACSBG2 or SLC27A2 or ACSL1 or ACSL6 or ACSL5 or MEIKIN

45. MAR02990, EC 6.2.1.3
   13,16,19-docosatrienoic acid + ATP + CoA ⇌ 13,16,19-docosatrienoyl-CoA + AMP + PPi  (endoplasmic reticulum)
   Genes: ACSL4 or ACSBG1 or ACSL3 or ACSBG2 or SLC27A2 or ACSL1 or ACSL6 or ACSL5 or MEIKIN

46. MAR02991, EC 6.2.1.3
   AMP + linoleoyl-CoA + PPi ⇌ ATP + CoA + linoleate  (endoplasmic reticulum)
   Genes: ACSL4 or ACSBG1 or ACSL3 or ACSBG2 or SLC27A2 or ACSL1 or ACSL6 or ACSL5 or MEIKIN
   Evidence: PMID 8584017

47. MAR02992, EC 6.2.1.3
   AMP + gamma-linolenoyl-CoA + PPi ⇌ ATP + CoA + gamma-linolenate  (endoplasmic reticulum)
   Genes: ACSL4 or ACSBG1 or ACSL3 or ACSBG2 or SLC27A2 or ACSL1 or ACSL6 or ACSL5 or MEIKIN
   Evidence: PMID 8584017
   MetaNetX MNXR99177

48. MAR02994, EC 6.2.1.3
   AMP + dihomo-gamma-linolenoyl-CoA + PPi ⇌ ATP + CoA + dihomo-gamma-linolenate  (endoplasmic reticulum)
   Genes: ACSL4 or ACSBG1 or ACSL3 or ACSBG2 or SLC27A2 or ACSL1 or ACSL6 or ACSL5 or MEIKIN

49. MAR02996, EC 6.2.1.3
   AMP + arachidonyl-CoA + PPi ⇌ arachidonate + ATP + CoA  (endoplasmic reticulum)
   Genes: ACSL4 or ACSBG1 or ACSL3 or ACSBG2 or SLC27A2 or ACSL1 or ACSL6 or ACSL5 or MEIKIN
   Evidence: PMID 8584017, 12525535, 11889465
   KEGG R01598

50. MAR02998, EC 6.2.1.3
   (7Z,10Z,13Z,16Z)-docosatetraenoyl-CoA + AMP + PPi ⇌ adrenic acid + ATP + CoA  (endoplasmic reticulum)
   Genes: ACSL4 or ACSBG1 or ACSL3 or ACSBG2 or SLC27A2 or ACSL1 or ACSL6 or ACSL5 or MEIKIN

51. MAR02999, EC 6.2.1.3
   (9Z,12Z,15Z,18Z)-TTA + ATP + CoA ⇌ (9Z,12Z,15Z,18Z)-tetracosatetraenoyl-CoA + AMP + PPi  (endoplasmic reticulum)
   Genes: ACSL4 or ACSBG1 or ACSL3 or ACSBG2 or SLC27A2 or ACSL1 or ACSL6 or ACSL5 or MEIKIN

52. MAR03000, EC 6.2.1.3
   (6Z,9Z,12Z,15Z,18Z)-TPA + ATP + CoA ⇌ (6Z,9Z,12Z,15Z,18Z)-tetracosapentaenoyl-CoA + AMP + PPi  (endoplasmic reticulum)
   Genes: ACSL4 or ACSBG1 or ACSL3 or ACSBG2 or SLC27A2 or ACSL1 or ACSL6 or ACSL5 or MEIKIN
   Evidence: PMID 10479480, 9784915, 10479480, 9784915

53. MAR03001, EC 6.2.1.3
   (4Z,7Z,10Z,13Z,16Z)-DPA + ATP + CoA ⇌ (4Z,7Z,10Z,13Z,16Z)-docosapentaenoyl-CoA + AMP + PPi  (endoplasmic reticulum)
   Genes: ACSL4 or ACSBG1 or ACSL3 or ACSBG2 or SLC27A2 or ACSL1 or ACSL6 or ACSL5 or MEIKIN

54. MAR03002, EC 6.2.1.3
   (11Z,14Z)-eicosadienoic acid + ATP + CoA ⇌ (11Z,14Z)-eicosadienoyl-CoA + AMP + PPi  (endoplasmic reticulum)
   Genes: ACSL4 or ACSBG1 or ACSL3 or ACSBG2 or SLC27A2 or ACSL1 or ACSL6 or ACSL5 or MEIKIN

55. MAR03003, EC 6.2.1.3
   (13Z,16Z)-docosadienoic acid + ATP + CoA ⇌ (13Z,16Z)-docosadienoyl-CoA + AMP + PPi  (endoplasmic reticulum)
   Genes: ACSL4 or ACSBG1 or ACSL3 or ACSBG2 or SLC27A2 or ACSL1 or ACSL6 or ACSL5 or MEIKIN

Subsystem: Fatty acid activation (endoplasmic reticular)